# Nucleotide metabolism - Candidatus Riesia sp. GBBU
KEGG pathway rig01232
Organism: Candidatus Riesia sp. GBBU (Prokaryotes > Bacteria > Enterobacteria > Riesia)
The steps and any description are KEGG's general ones. This genome's genes are matched to them by orthology.
Only part of this genome's gene assignments is listed here.
Class: Pathway map

Reactions:
- AMP <=> ADP. ATP + AMP <=> 2 ADP (R00127, EC 2.7.4.3). Catalysed by adenylate kinase: adk (AOQ88_01030).
- Xanthosine 5'-phosphate => GMP. ATP + Xanthosine 5'-phosphate + Ammonia <=> AMP + Diphosphate + GMP (R01230, EC 6.3.5.2). Catalysed by GMP synthase (glutamine-hydrolysing): guaA (AOQ88_00305).
- Xanthosine 5'-phosphate => GMP. ATP + Xanthosine 5'-phosphate + L-Glutamine + H2O <=> AMP + Diphosphate + GMP + L-Glutamate (R01231, EC 6.3.5.2). Catalysed by GMP synthase (glutamine-hydrolysing): guaA.
- Hypoxanthine => IMP. IMP + Diphosphate <=> Hypoxanthine + 5-Phospho-alpha-D-ribose 1-diphosphate (R01132, EC 2.4.2.8). Catalysed by hypoxanthine phosphoribosyltransferase: AOQ88_00660.
- Guanine => GMP. GMP + Diphosphate <=> Guanine + 5-Phospho-alpha-D-ribose 1-diphosphate (R01229, EC 2.4.2.8). Catalysed by hypoxanthine phosphoribosyltransferase: AOQ88_00660.
- Xanthine => Xanthosine 5'-phosphate. Xanthosine 5'-phosphate + Diphosphate <=> Xanthine + 5-Phospho-alpha-D-ribose 1-diphosphate (R02142, EC 2.4.2.8). Catalysed by hypoxanthine phosphoribosyltransferase: AOQ88_00660.
- dAMP <=> dADP. ATP + dAMP <=> ADP + dADP (R01547, EC 2.7.4.3). Catalysed by adenylate kinase: adk.
